One subsystem of filtered-Reactions.tbl (DriesClose/Validation-PaRMMoSaHN), a genome-scale metabolic model of an organism or community that the file does not name: 21 reactions and 11 genes.

1. Ethanol:NAD+ oxidoreductase, EC 1.1.1.1
   NAD + Ethanol <-> H+ + NADH + Acetaldehyde  (cytosol)
   Genes: EGBHEG_22150 or EGBHEG_23635

2. Glycerol:NAD+ oxidoreductase, EC 1.1.1.1
   NAD + Glycerol <-> H+ + NADH + D-Glyceraldehyde  (cytosol)
   Genes: EGBHEG_13255 or EGBHEG_22150 or EGBHEG_23635

3. Retinol:NAD+ oxidoreductase, EC 1.1.1.1
   NAD + Retinol <-> H+ + NADH + Retinal  (cytosol)
   Genes: EGBHEG_22150 or EGBHEG_23635

4. Propane-1,2-diol hydro-lyase, EC 4.2.1.28
   1,2-Propanediol -> H2O + Propanal  (cytosol)
   Genes: EGBHEG_23585 or EGBHEG_26235

5. Propane-1,3-diol:NAD+ 1-oxidoreductase, EC 1.1.1.1
   H+ + NADH + Propanal <-> NAD + Optal  (cytosol)
   Genes: EGBHEG_00960 or EGBHEG_12345 or EGBHEG_22150 or EGBHEG_23635

6. Phenylethylalcohol:NAD+ oxidoreductase, EC 1.1.1.1
   NAD + 2-phenylethanol <-> H+ + NADH + alpha-Tolualdehyde  (cytosol)
   Genes: EGBHEG_22150 or EGBHEG_23635

7. ATP:branched-chain-fatty-acid 1-phosphotransferase, EC 2.7.2.7, 2.7.2.1, 2.7.2.15, 2.7.2.14
   H+ + ATP + Isobutyrate <-> ADP + 2-Methylpropionyl phosphate  (cytosol)
   Genes: EGBHEG_08110 or EGBHEG_11280 or EGBHEG_19490 or EGBHEG_24000

8. 4-Hydroxyphenylethanol:NAD+ oxidoreductase, EC 1.1.1.1
   NAD + Tyrosol <-> H+ + NADH + 4-Hydroxyphenylacetaldehyde  (cytosol)
   Genes: EGBHEG_22150 or EGBHEG_23635

9. rxn03282, EC 1.1.1.1
   NAD + 5beta-Cholestane-3alpha,7alpha,26-triol <-> H+ + NADH + 3alpha,7alpha-Dihydroxy-5beta-cholestan-26-al  (cytosol)
   Genes: EGBHEG_22150 or EGBHEG_23635

10. 3,4-Dihydroxyphenylethyleneglycol:NAD+ oxidoreductase, EC 1.1.1.1
   NAD + 3,4-Dihydroxyphenylethyleneglycol <-> H+ + NADH + 3,4-Dihydroxymandelaldehyde  (cytosol)
   Genes: EGBHEG_22150 or EGBHEG_23635

11. 3-Methylbutanol:NAD(P) oxidoreductase, EC 1.1.1.1
   NAD + Isoamyl alcohol <-> H+ + NADH + 3-Methylbutanal  (cytosol)
   Genes: EGBHEG_22150 or EGBHEG_23635

12. 1-hydroxymethylnaphthalene:NAD+ oxidoreductase, EC 1.1.1.1
   NAD + 1-Naphthalenemethanol <-> H+ + NADH + 1-Naphthaldehyde  (cytosol)
   Genes: EGBHEG_22150 or EGBHEG_23635

13. (2-naphthyl)methanol:NAD+ oxidoreductase, EC 1.1.1.1
   NAD + (2-Naphthyl)methanol <-> H+ + NADH + 2-Naphthaldehyde  (cytosol)
   Genes: EGBHEG_22150 or EGBHEG_23635

14. Trichloroethanol:NAD+ oxidoreductase, EC 1.1.1.1
   H+ + NADH + Chloral hydrate -> H2O + NAD + Trichloroethanol  (cytosol)
   Genes: EGBHEG_22150 or EGBHEG_23635

15. alcophosphamide:NAD+ oxidoreductase, EC 1.1.1.1
   H+ + NADH + Aldophosphamide <-> NAD + Alcophosphamide  (cytosol)
   Genes: EGBHEG_22150 or EGBHEG_23635

16. 2-phenyl-1,3-propanediol monocarbamate:NAD+ oxidoreductase, EC 1.1.1.1
   NAD + 2-Phenyl-1,3-propanediol monocarbamate <-> H+ + NADH + 3-Carbamoyl-2-phenylpropionaldehyde  (cytosol)
   Genes: EGBHEG_22150 or EGBHEG_23635

17. 4-hydroxy-5-phenyltetrahydro-1,3-oxazin-2-one:NAD+ oxidoreductase, EC 1.1.1.1
   NAD + 4-Hydroxy-5-phenyltetrahydro-1,3-oxazin-2-one <-> H+ + NADH + 5-Phenyl-1,3-oxazinane-2,4-dione  (cytosol)
   Genes: EGBHEG_22150 or EGBHEG_23635

18. trans-3-Chloro-2-propene-1-ol:NAD+ oxidoreductase, EC 1.1.1.1
   NAD + trans-3-Chloro-2-propene-1-ol <-> H+ + NADH + 3-Chloroallyl aldehyde  (cytosol)
   Genes: EGBHEG_22150 or EGBHEG_23635

19. cis-3-Chloro-2-propene-1-ol:NAD+ oxidoreductase, EC 1.1.1.1
   NAD + cis-3-Chloro-2-propene-1-ol <-> H+ + NADH + cis-3-Chloroallyl aldehyde  (cytosol)
   Genes: EGBHEG_22150 or EGBHEG_23635

20. propane-1,2-diol hydro-lyase, EC 4.2.1.28
   (R)-1,2-Propanediol -> H2O + Propanal  (cytosol)
   Genes: EGBHEG_23585 or EGBHEG_26235

21. propane-1,2-diol hydro-lyase, EC 4.2.1.28
   (2S)-propane-1,2-diol -> H2O + Propanal  (cytosol)
   Genes: EGBHEG_23585 or EGBHEG_26235

Subsystem: (S)-propane-1,2-diol degradation